GCA_002959915.1 (dienerlab/2026_strain_course): L-isoleucine biosynthesis I (from threonine)
Organism: an organism or community that the file does not name
24 reactions and 8 genes.

- L-Serine → Pyruvate + NH3 in the cytosol. L-serine ammonia-lyase (EC 4.3.1.19), encoded by PPDE01000003_1_172.
- H+ + 2 Pyruvate → CO2 + ALCTT in the cytosol. pyruvate:pyruvate acetaldehydetransferase (decarboxylating) (EC 2.2.1.6), encoded by PPDE01000003_1_255 or PPDE01000008_1_352 or PPDE01000010_1_22.
- ALCTT + TPP ⇌ Pyruvate + 2-Hydroxyethyl-ThPP in the cytosol. 2-Acetolactate pyruvate-lyase (carboxylating) (EC 2.2.1.6), encoded by PPDE01000003_1_255 or PPDE01000008_1_352 or PPDE01000010_1_22.
- H+ + Pyruvate + TPP → CO2 + 2-Hydroxyethyl-ThPP in the cytosol. pyruvate:thiamin diphosphate acetaldehydetransferase (decarboxylating) (EC 2.2.1.6), encoded by PPDE01000003_1_255 or PPDE01000008_1_352 or PPDE01000010_1_22.
- 2-Hydroxyethyl-ThPP + 2-Oxobutyrate ⇌ TPP + 2-Aceto-2-hydroxybutanoate in the cytosol. (S)-2-Aceto-2-hydroxybutanoate pyruvate-lyase (carboxylating) (EC 2.2.1.6), encoded by PPDE01000003_1_255 or PPDE01000008_1_352 or PPDE01000010_1_22.
- TPP + (2S)-2-hydroxy-2-methyl-3-oxobutanoate ⇌ Pyruvate + 2-Hydroxyethyl-ThPP in the cytosol. (S)-2-Acetolactate pyruvate-lyase (carboxylating) (EC 2.2.1.6), encoded by PPDE01000003_1_255 or PPDE01000008_1_352 or PPDE01000010_1_22.
- H+ + Pyruvate + 2-Oxobutyrate → CO2 + 2-Aceto-2-hydroxybutanoate in the cytosol. pyruvate:2-oxobutanoate acetaldehydetransferase (decarboxylating) (EC 2.2.1.6), encoded by PPDE01000003_1_255 or PPDE01000008_1_352 or PPDE01000010_1_22.
- 2-Aceto-2-hydroxybutanoate ⇌ (R)-3-Hydroxy-3-methyl-2-oxopentanoate in the cytosol. (S)-2-Aceto-2-hydroxybutanoate:NADP+ oxidoreductase (isomerizing) (EC 1.1.1.86), encoded by PPDE01000003_1_258.
- NADP + 2,3-Dihydroxy-3-methylvalerate ⇌ H+ + NADPH + (R)-3-Hydroxy-3-methyl-2-oxopentanoate in the cytosol. (R)-2,3-Dihydroxy-3-methylpentanoate:NADP+ oxidoreductase (isomerizing) (EC 1.1.1.86), encoded by PPDE01000003_1_258.
- H+ + NADPH + 2-Aceto-2-hydroxybutanoate ⇌ NADP + 2,3-Dihydroxy-3-methylvalerate in the cytosol. ketol-acid reductoisomerase (2-Acetolactate) (EC 1.1.1.86), encoded by PPDE01000003_1_258.
- 2,3-Dihydroxy-3-methylvalerate → H2O + 3MOP in the cytosol. (R)-2,3-Dihydroxy-3-methylpentanoate hydro-lyase (EC 4.2.1.9), encoded by PPDE01000003_1_253.
- 2-Oxoglutarate + L-Isoleucine ⇌ L-Glutamate + 3MOP in the cytosol. L-Isoleucine:2-oxoglutarate aminotransferase (EC 2.6.1.42), encoded by PPDE01000008_1_135.
- 2-Oxoglutarate + L-Leucine ⇌ L-Glutamate + 4MOP in the cytosol. L-Leucine:2-oxoglutarate aminotransferase (EC 2.6.1.42), encoded by PPDE01000008_1_135.
- 2-Oxoglutarate + L-Valine ⇌ L-Glutamate + 3-Methyl-2-oxobutanoate in the cytosol. L-Valine:2-oxoglutarate aminotransferase (EC 2.6.1.42), encoded by PPDE01000008_1_135.
- 2,3-Dihydroxy-3-methylvalerate → H2O + (R)-2-Oxo-3-methylpentanoate in the cytosol. dihydroxy-acid dehydratase (2,3-dihydroxy-3-methylpentanoate) (EC 4.2.1.9), encoded by PPDE01000003_1_253.
- H+ + 2 Pyruvate → CO2 + (2S)-2-hydroxy-2-methyl-3-oxobutanoate in the cytosol. pyruvate:pyruvate acetaldehydetransferase (decarboxylating) (EC 2.2.1.6), encoded by PPDE01000003_1_255 or PPDE01000008_1_352 or PPDE01000010_1_22.
- NADP + (2R)-2,3-dihydroxy-3-methylbutanoate ⇌ H+ + NADPH + (2S)-2-hydroxy-2-methyl-3-oxobutanoate in the cytosol. (R)-2,3-Dihydroxy-3-methylbutanoate:NADP+ oxidoreductase (isomerizing) (EC 1.1.1.86), encoded by PPDE01000003_1_258.
- (2S)-2-hydroxy-2-methyl-3-oxobutanoate ⇌ 2-Oxo-3-hydroxyisovalerate in the cytosol. (S)-2-Acetolactate methylmutase (EC 1.1.1.86), encoded by PPDE01000003_1_258.
- NADP + 2,3-Dihydroxy-isovalerate ⇌ H+ + NADPH + 2-Oxo-3-hydroxyisovalerate in the cytosol. (R)-2,3-Dihydroxy-3-methylbutanoate:NADP+ oxidoreductase (isomerizing) (EC 1.1.1.86), encoded by PPDE01000003_1_258.
- H+ + ALCTT + NADPH → NADP + 2,3-Dihydroxy-isovalerate in the cytosol. 2,3-Dihydroxy-3-methylbutanoate:NADP+ oxidoreductase (isomerizing) (EC 1.1.1.86), encoded by PPDE01000003_1_258.
- 2,3-Dihydroxy-isovalerate → H2O + 3-Methyl-2-oxobutanoate in the cytosol. 2,3-Dihydroxy-3-methylbutanoate hydro-lyase (EC 4.2.1.9), encoded by PPDE01000003_1_253.
- L-Threonine → NH3 + 2-Oxobutyrate in the cytosol. L-threonine ammonia-lyase (2-oxobutanoate-forming) (EC 4.3.1.19), encoded by PPDE01000003_1_254.
- (2R)-2,3-dihydroxy-3-methylbutanoate → H2O + 3-Methyl-2-oxobutanoate in the cytosol. (R)-2,3-Dihydroxy-3-methylbutanoate hydro-lyase (EC 4.2.1.9), encoded by PPDE01000003_1_253.
- H2O + 2-iminiopropanoate → Pyruvate + NH3 in the cytosol. 2-iminopropanoate deaminase (EC 3.5.99.10), no gene assigned.